One subsystem of KBase model GCF_000147835.2, a genome-scale metabolic model of Sphingobium chlorophenolicum L-1: 10 reactions.
The model file names no subsystems; reactions are grouped by the subsystem or pathway that their identifiers have in BiGG, VMH, KEGG or MetaCyc, so a group may be only a fragment of its pathway.

reaction | equation | compartment | EC | gene rule | PMID
LPS heptose kinase I (LPS core synthesis) | ATP + heptosyl-heptosyl-kdo2-lipidA => ADP + 4 H+ + phospho-heptosyl-heptosyl-kdo2-lipidA | cytosol | - | - | -
heptosyltransferase III (LPS core synthesis) | ADP-L-glycero-D-manno-heptose + phospho-heptosyl-heptosyl-kdo2-lipidA => ADP + heptosyl-phospho-heptosyl-heptosyl-kdo2-lipidA | cytosol | - | - | -
LPS heptose kinase II (LPS core synthesis) | ATP + heptosyl-phospho-heptosyl-heptosyl-kdo2-lipidA => ADP + H+ + phospho-heptosyl-phospho-heptosyl-heptosyl-kdo2-lipidA | cytosol | - | - | -
3-deoxy-D-manno-octulosonic acid transferase III (LPS core biosynthesis) | CMP-KDO + phospho-heptosyl-phospho-heptosyl-heptosyl-kdo2-lipidA => CMP + H+ + kdo-phospho-heptosyl-phospho-heptosyl-heptosyl-kdo2-lipidA | cytosol | - | - | -
rhamnosyltransferase I (LPS core biosynthesis) | 4 H+ + dTDP-rhamnose + kdo-phospho-heptosyl-phospho-heptosyl-heptosyl-kdo2-lipidA => dTDP + inner core oligosaccharide lipid A | cytosol | - | - | -
glucosyltransferase I (LPS core synthesis) | UDP-glucose + inner core oligosaccharide lipid A => UDP + 4 H+ + glucosyl-inner core oligosaccharide lipid A | cytosol | - | - | -
galactosyltransferase I (LPS core synthesis) | UDP-glucose + glucosyl-inner core oligosaccharide lipid A => UDP + galactosyl-glucosyl-inner core oligosaccharide lipid A | cytosol | - | - | -
glucosyltransferase II (LPS core synthesis) | UDP-glucose + galactosyl-glucosyl-inner core oligosaccharide lipid A => UDP + glucosyl-galactosyl-glucosyl-inner core oligosaccharide lipid A | cytosol | - | - | -
glucosyltransferase III (LPS core synthesis) | UDP-glucose + glucosyl-galactosyl-glucosyl-inner core oligosaccharide lipid A => UDP + glucosyl-glucosyl-galactosyl-glucosyl-inner core oligosaccharide lipid A | cytosol | - | - | -
heptosyltransferase IV (LPS core synthesis) | ADP-L-glycero-D-manno-heptose + glucosyl-glucosyl-galactosyl-glucosyl-inner core oligosaccharide lipid A => ADP + core oligosaccharide lipid A | cytosol | - | - | -

Subsystem: Lipopolysaccharide Biosynthesis / Recycling